Organism: Bos taurus
Category: Metabolic

Description
A triglyceride (TG, triacylglycerol, TAG, or triacylglyceride) is an ester derived from glycerol and three fatty acids. Triglycerides are the main constituents of body fat in humans and other animals, as well as vegetable fat. They are also present in the blood to enable the bidirectional transference of adipose fat and blood glucose from the liver, and are a major component of human skin oils (Wikipedia). De novo biosynthesis of triglycerides is also known as the phosphatidic acid pathway, and it is mainly associated with the liver and adipose tissue. All membrane-localized enzymes are coloured dark green in the image. First, dihydroxyacetone phosphate (or glycerone phosphate) from glycolysis is used by the cytosolic enzyme glycerol-3-phosphate dehydrogenase [NAD(+)] to synthesize sn-glycerol 3-phosphate. Second, the mitochondrial outer membrane enzyme glycerol-3-phosphate acyltransferase esterifies an acyl-group to the sn-1 position of sn-glycerol 3-phosphate to form 1-acyl-sn-glycerol 3-phosphate (lysophosphatidic acid or LPA). The next three steps are localized to the endoplasmic reticulum membrane. The enzyme 1-acyl-sn-glycerol-3-phosphate acyltransferase converts LPA into phosphatidic acid (1,2-diacyl-sn-glycerol 3-phosphate) by esterifying an acyl-group to the sn-2 position of the glycerol backbone. Next, magnesium-dependent phosphatidate phosphatase catalyzes the conversion of phosphatidic acid into diacylglycerol. Last, the enzyme diacylglycerol O-acyltransferase synthesizes triacylglycerol from diacylglycerol and a fatty acyl-CoA.

Steps
1. NADH + Dihydroxyacetone phosphate + Hydrogen Ion => NAD + Glycerol 3-phosphate; catalysed by Glycerol-3-phosphate dehydrogenase [NAD(+)], cytoplasmic (GPD1)
2. Isodocosanoyl-CoA + Glycerol 3-phosphate => Coenzyme A + LPA(i-22:0/0:0); catalysed by Dihydroxyacetone phosphate acyltransferase (GNPAT)
3. Transport: LPA(i-22:0/0:0) [Mitochondrial Outer Membrane] => LPA(i-22:0/0:0) [Endoplasmic Reticulum Membrane]
4. LPA(i-22:0/0:0) + Isodocosanoyl-CoA => Coenzyme A + PA(i-22:0/i-22:0); catalysed by 1-acyl-sn-glycerol-3-phosphate acyltransferase alpha (AGPAT1)
5. Water + PA(i-22:0/i-22:0) => DG(i-22:0/i-22:0/0:0) + Phosphate; catalysed by Lipin 1 (LPIN1)
6. DG(i-22:0/i-22:0/0:0) + Palmityl-CoA => Coenzyme A + TG(i-22:0/i-22:0/16:0); catalysed by Diacylglycerol O-acyltransferase 1 (DGAT1)

Linked pathways
Glycolysis via Dihydroxyacetone phosphate

Proteins
Glycerol-3-phosphate dehydrogenase [NAD(+)], cytoplasmic (GPD1, Q5EA88); Dihydroxyacetone phosphate acyltransferase (GNPAT, A4IF87); Lipin 1 (LPIN1, E1BPE8); Diacylglycerol O-acyltransferase 1 (DGAT1, Q8MK44); 1-acyl-sn-glycerol-3-phosphate acyltransferase alpha (AGPAT1, Q95JH2)

Metabolites
Coenzyme A; DG(i-22:0/i-22:0/0:0); Dihydroxyacetone phosphate; Glycerol 3-phosphate; Hydrogen Ion; Isodocosanoyl-CoA; LPA(i-22:0/0:0); NAD; NADH; PA(i-22:0/i-22:0); Palmityl-CoA; Phosphate; TG(i-22:0/i-22:0/16:0); Water

Pathway: De Novo Triacylglycerol Biosynthesis TG(i-22:0/i-22:0/16:0) (SMP0111660, PW112703)